One subsystem of Path2Models BMID000000141909, a genome-scale metabolic model of Psychromonas ingrahamii (strain 37): 1 reaction and 1 gene.
The model assigns no subsystems; reactions are grouped by the KEGG pathway of their KEGG reaction, so a group may be only a fragment of its pathway. Arrows are two-way because the pipeline did not curate directions.

1. sedoheptulose-7-phosphate:D-glyceraldehyde-3-phosphate glycolaldehydetransferase, EC 2.2.1.-, 2.2.1.1
   sedoheptulose 7-phosphate(2-) + 1-deoxy-1-imino-D-erythrose 4-phosphate ⇌ 3-amino-3-deoxy-D-fructose 6-phosphate + D-ribose 5-phosphate  (intracellular)
   Genes: Ping_0339

Subsystem: Biosynthesis of ansamycins